AGORA2 Parabacteroides distasonis CL09T03C24: Glycerophospholipid metabolism (part 2 of 2)
Organism: Parabacteroides distasonis CL09T03C24
165 reactions and 53 genes.
Reactions are grouped by the subsystem they have in other AGORA2 strains.

reaction | equation | compartment | EC | gene rule | PMID
PSD120: Phosphatidylserine decarboxylase (n-C12:0) | H+ + phosphatidylserine (didodecanoyl, n-C12:0) -> CO2 + phosphatidylethanolamine (didodecanoyl, n-C12:0) | cytoplasm | 4.1.1.65 | HMPREF1059_RS14045 | -
AGPAT140: 1-tetradecanoyl-sn-glycerol 3-phosphate O-acyltransferase (n-C14:0) | 1-tetradecanoyl-sn-glycerol 3-phosphate + Myristoyl-ACP (n-C14:0ACP) -> acyl carrier protein + 1,2-ditetradecanoyl-sn-glycerol 3-phosphate | cytoplasm | 2.3.1.51 | HMPREF1059_RS15440 or WP_005867165.1 | -
AGPAT141: 1-tetradec-7-enoyl-sn-glycerol 3-phosphate O-acyltransferase (n-C14:1) | 1-tetradec-7-enoyl-sn-glycerol 3-phosphate + cis-tetradec-7-enoyl-[acyl-carrier protein] (n-C14:1) -> acyl carrier protein + 1,2-ditetradec-7-enoyl-sn-glycerol 3-phosphate | cytoplasm | 2.3.1.51 | HMPREF1059_RS15440 or WP_005867165.1 | -
DASYN141: CDP-diacylglycerol synthetase (n-C14:1) | CTP + H+ + 1,2-ditetradec-7-enoyl-sn-glycerol 3-phosphate -> CDP-1,2-ditetradec-7-enoylglycerol + Diphosphate | cytoplasm | 2.7.7.41 | WP_005864948.1 or HMPREF1059_RS08835 | -
PSSA141: Phosphatidylserine syntase (n-C14:1) | CDP-1,2-ditetradec-7-enoylglycerol + L-serine -> CMP + H+ + phosphatidylserine (ditetradec-7-enoyl, n-C14:1) | cytoplasm | 2.7.8.8 | HMPREF1059_RS14050 or WP_005866802.1 | -
PSD141: Phosphatidylserine decarboxylase (n-C14:1) | H+ + phosphatidylserine (ditetradec-7-enoyl, n-C14:1) -> CO2 + phosphatidylethanolamine (ditetradec-7-enoyl, n-C14:1) | cytoplasm | 4.1.1.65 | HMPREF1059_RS14045 | -
AGPAT160: 1-hexadecanoyl-sn-glycerol 3-phosphate O-acyltransferase (n-C16:0) | 1-hexadecanoyl-sn-glycerol 3-phosphate + Palmitoyl-ACP (n-C16:0ACP) -> acyl carrier protein + 1,2-dihexadecanoyl-sn-glycerol 3-phosphate | cytoplasm | 2.3.1.51 | HMPREF1059_RS15440 or WP_005867165.1 | -
AGPAT161: 1-hexadec-7-enoyl-sn-glycerol 3-phosphate O-acyltransferase (n-C16:1) | 1-hexadec-9-enoyl-sn-glycerol 3-phosphate + cis-hexadec-9-enoyl-[acyl-carrier protein] (n-C16:1) -> acyl carrier protein + 1,2-dihexadec-9-enoyl-sn-glycerol 3-phosphate | cytoplasm | 2.3.1.51 | HMPREF1059_RS15440 or WP_005867165.1 | -
DASYN161: CDP-diacylglycerol synthetase (n-C16:1) | CTP + H+ + 1,2-dihexadec-9-enoyl-sn-glycerol 3-phosphate -> CDP-1,2-dihexadec-9-enoylglycerol + Diphosphate | cytoplasm | 2.7.7.41 | WP_005864948.1 or HMPREF1059_RS08835 | -
PSSA161: Phosphatidylserine syntase (n-C16:1) | CDP-1,2-dihexadec-9-enoylglycerol + L-serine -> CMP + H+ + phosphatidylserine (dihexadec-9-enoyl, n-C16:1) | cytoplasm | 2.7.8.8 | WP_005866802.1 or HMPREF1059_RS14050 | -
PSD161: Phosphatidylserine decarboxylase (n-C16:1) | H+ + phosphatidylserine (dihexadec-9-enoyl, n-C16:1) -> CO2 + phosphatidylethanolamine (dihexadec-9enoyl, n-C16:1) | cytoplasm | 4.1.1.65 | HMPREF1059_RS14045 | -
AGPAT181: 1-octadec-7-enoyl-sn-glycerol 3-phosphate O-acyltransferase (n-C18:1) | 1-octadec-11-enoyl-sn-glycerol 3-phosphate + cis-octadec-11-enoyl-[acyl-carrier protein] (n-C18:1) -> acyl carrier protein + 1,2-dioctadec-11-enoyl-sn-glycerol 3-phosphate | cytoplasm | 2.3.1.51 | HMPREF1059_RS15440 or WP_005867165.1 | -
DASYN181: CDP-diacylglycerol synthetase (n-C18:1) | CTP + H+ + 1,2-dioctadec-11-enoyl-sn-glycerol 3-phosphate -> CDP-1,2-dioctadec-11-enoylglycerol + Diphosphate | cytoplasm | 2.7.7.41 | WP_005864948.1 or HMPREF1059_RS08835 | -
PSSA181: Phosphatidylserine syntase (n-C18:1) | CDP-1,2-dioctadec-11-enoylglycerol + L-serine -> CMP + H+ + phosphatidylserine (dioctadec-11-enoyl, n-C18:1) | cytoplasm | 2.7.8.8 | HMPREF1059_RS14050 or WP_005866802.1 | -
PSD181: Phosphatidylserine decarboxylase (n-C18:1) | H+ + phosphatidylserine (dioctadec-11-enoyl, n-C18:1) -> CO2 + phosphatidylethanolamine (dioctadec-11-enoyl, n-C18:1) | cytoplasm | 4.1.1.65 | HMPREF1059_RS14045 | -
CHCOAL: 6-carboxyhexanoate-CoA ligase | ATP + CoA + Pimelate -> AMP + Pimeloyl-CoA + Diphosphate | cytoplasm | 6.2.1.14 | - | -
DAGK120: diacylglycerol kinase (n-C12:0) | 1,2-Diacyl-sn-glycerol (didodecanoyl, n-C12:0) + ATP -> ADP + H+ + 1,2-didodecanoyl-sn-glycerol 3-phosphate | cytoplasm | 2.7.1.107 | WP_005858889.1 | -
DAGK140: diacylglycerol kinase (n-C14:0) | 1,2-Diacyl-sn-glycerol (ditetradecanoyl, n-C14:0) + ATP -> ADP + H+ + 1,2-ditetradecanoyl-sn-glycerol 3-phosphate | cytoplasm | 2.7.1.107 | WP_005858889.1 | -
DAGK141: diacylglycerol kinase (n-C14:1) | 1,2-Diacyl-sn-glycerol (ditetradec-7-enoyl, n-C14:1) + ATP -> ADP + H+ + 1,2-ditetradec-7-enoyl-sn-glycerol 3-phosphate | cytoplasm | 2.7.1.107 | WP_005858889.1 | -
DAGK160: diacylglycerol kinase (n-C16:0) | 1,2-Diacyl-sn-glycerol (dihexadecanoyl, n-C16:0) + ATP -> ADP + H+ + 1,2-dihexadecanoyl-sn-glycerol 3-phosphate | cytoplasm | 2.7.1.107 | WP_005858889.1 | -
DAGK161: diacylglycerol kinase (n-C16:1) | 1,2-Diacyl-sn-glycerol (dihexadec-9-enoyl, n-C16:1) + ATP -> ADP + H+ + 1,2-dihexadec-9-enoyl-sn-glycerol 3-phosphate | cytoplasm | 2.7.1.107 | WP_005858889.1 | -
DAGK180: diacylglycerol kinase (n-C18:0) | 1,2-Diacyl-sn-glycerol (dioctadecanoyl, n-C18:0) + ATP -> ADP + H+ + 1,2-dioctadecanoyl-sn-glycerol 3-phosphate | cytoplasm | 2.7.1.107 | WP_005858889.1 | -
DAGK181: diacylglycerol kinase (n-C18:1) | 1,2-Diacyl-sn-glycerol (dioctadec-11-enoyl, n-C18:1) + ATP -> ADP + H+ + 1,2-dioctadec-11-enoyl-sn-glycerol 3-phosphate | cytoplasm | 2.7.1.107 | WP_005858889.1 | -
EPCTX: Ethanolamine-Phosphate Cytidylyltransferase | (2-Aminoethyl)phosphonate + CTP + H+ -> CMP-2-aminoethylphosphonate + Diphosphate | cytoplasm | 2.7.7.14 | HMPREF1059_RS11040 | -
GLYCPCHOLAH: 2-Acyl-sn-glycero-3-phosphocholine acylhydrolase | 2-Acyl-Sn-Glycero-3-Phosphocholine + H2O -> R total + sn-Glycero-3-phosphocholine + H+ | cytoplasm | - | WP_005863834.1 | -
LPCAH: 2-Lysophosphatidylcholine acylhydrolase | 2 H2O + Phosphatidylcholine <-> R total 2 position + R total + sn-Glycero-3-phosphocholine + 2 H+ | cytoplasm | - | WP_005863834.1 | -
LPEAAH: L-2-Lysophosphatidylethanolamine aldehydohydrolase | 2-Acyl-sn-glycero-3-phosphoethanolamine + H2O <-> R total + sn-Glycero-3-phosphoethanolamine | cytoplasm | - | WP_005863834.1 | -
GPDDA2: Glycerophosphodiester phosphodiesterase (Glycerophosphoethanolamine) | sn-Glycero-3-phosphoethanolamine + H2O -> Ethanolamine + Glycerol 3-phosphate + H+ | cytoplasm | 3.1.4.46 | HMPREF1059_RS21260 or HMPREF1059_RS09440 or FQN59_RS13075 [WP_005868641.1] or WP_005865173.1 or WP_005868532.1 | -
GPDDA1: Glycerophosphodiester Phosphodiesterase (Glycerophosphocholine) | sn-Glycero-3-phosphocholine + H2O -> Choline + Glycerol 3-phosphate + H+ | cytoplasm | 3.1.4.2, 3.1.4.46 | HMPREF1059_RS21260 or HMPREF1059_RS09440 or FQN59_RS13075 [WP_005868641.1] or WP_005865173.1 or WP_005868532.1 | -
CHOLDH: Choline dehydrogenase (NADP) | Choline + NADP+ <-> betaine aldehyde + H+ + NADPH | cytoplasm | - | WP_005866867.1 or WP_005866865.1 or WP_008778453.1 or WP_005863109.1 | -
HMR_0634: Phosphatidylcholine:Sterol O-Acyltransferase | cholesterol + Phosphatidylcholine -> lysophosphatidylcholine + cholesterol ester | cytoplasm | 2.3.1.43 | WP_005864856.1 or HMPREF1059_RS08530 or HMPREF1059_RS08720 | -
LPASE: Lysophospholipase | H2O + lysophosphatidylcholine -> R total + sn-Glycero-3-phosphocholine + H+ | cytoplasm | - | WP_005863834.1 | -
LPCHOL23AM: Lysolecithin 2,3-acylmutase | 2-Acyl-Sn-Glycero-3-Phosphocholine <-> lysophosphatidylcholine | cytoplasm | - | HMPREF1059_RS12675 or WP_005866292.1 | -
IAHDGK: anteisoheptadecanoyl-Diacylglycerol kinase | 1,2-Dianteisoheptadecanoyl-sn-glycerol + ATP -> ADP + H+ + 1,2-dianteisoheptadecanoyl-sn-glycerol 3-phosphate (14-methyl-hexadecanoyl, anteiso-C17) | cytoplasm | 2.7.1.107 | WP_005858889.1 | -
IAPDGK: anteisopentadecanoyl-Diacylglycerol kinase | 1,2-Dianteisopentadecanoyl-sn-glycerol + ATP -> ADP + H+ + 1,2-dianteisopentadecanoyl-sn-glycerol 3-phosphate (12-methyl-tetradecanoyl, anteiso-C15) | cytoplasm | 2.7.1.107 | WP_005858889.1 | -
IHDGK: isoheptadecanoyl-Diacylglycerol kinase | 1,2-Diisoheptadecanoyl-sn-glycerol + ATP -> ADP + H+ + 1,2-diisoheptadecanoyl-sn-glycerol 3-phosphate (15-methyl-hexadecanoyl, iso-C17) | cytoplasm | 2.7.1.107 | WP_005858889.1 | -
IHXDGK: isohexadecanoyl-Diacylglycerol kinase | 1,2-Diisohexadecanoyl-sn-glycerol + ATP -> ADP + H+ + 1,2-diisohexadecanoyl-sn-glycerol 3-phosphate (14-methyl-pentadecanoyl, iso-C16) | cytoplasm | 2.7.1.107 | WP_005858889.1 | -
IPDGK: isopentadecanoyl-Diacylglycerol kinase | 1,2-Diisopentadecanoyl-sn-glycerol + ATP -> ADP + H+ + 1,2-diisopentadecanoyl-sn-glycerol 3-phosphate (13-methyl-tetradecanoyl, iso-C15) | cytoplasm | 2.7.1.107 | WP_005858889.1 | -
ITDGK: isotetradecanoyl-Diacylglycerol kinase | 1,2-Diisotetradecanoyl-sn-glycerol + ATP -> ADP + H+ + 1,2-diisotetradecanoyl-sn-glycerol 3-phosphate (12-methyl-tridecanoyl, iso-C14) | cytoplasm | 2.7.1.107 | WP_005858889.1 | -
LPLIPAL1A120: Lysophospholipase L1 (2-acylglycerophosphotidate, n-C12:0) | 1-acyl-sn-glycerol 3-phosphate(2-) + H2O -> laurate + Glycerol 3-phosphate + H+ | cytoplasm | 3.1.1.5 | HMPREF1059_RS15450 or WP_005867169.1 | -
LPLIPAL1A140: Lysophospholipase L1 (2-acylglycerophosphotidate, n-C14:0) | 1-tetradecanoyl-sn-glycerol 3-phosphate + H2O -> Glycerol 3-phosphate + H+ + tetradecanoate (n-C14:0) | cytoplasm | 3.1.1.5 | WP_005867169.1 or HMPREF1059_RS15450 | -
LPLIPAL1A141: Lysophospholipase L1 (2-acylglycerophosphotidate, n-C14:1) | 1-tetradec-7-enoyl-sn-glycerol 3-phosphate + H2O -> Glycerol 3-phosphate + H+ + tetradecenoate (n-C14:1) | cytoplasm | 3.1.1.5 | HMPREF1059_RS15450 or WP_005867169.1 | -
LPLIPAL1A160: Lysophospholipase L1 (2-acylglycerophosphotidate, n-C16:0) | 1-hexadecanoyl-sn-glycerol 3-phosphate + H2O -> Glycerol 3-phosphate + H+ + Hexadecanoate (n-C16:0) | cytoplasm | 3.1.1.5 | WP_005867169.1 or HMPREF1059_RS15450 | -
LPLIPAL1A161: Lysophospholipase L1 (2-acylglycerophosphotidate, n-C16:1) | 1-hexadec-9-enoyl-sn-glycerol 3-phosphate + H2O -> Glycerol 3-phosphate + H+ + Hexadecenoate (n-C16:1) | cytoplasm | 3.1.1.5 | WP_005867169.1 or HMPREF1059_RS15450 | -
LPLIPAL1A181: Lysophospholipase L1 (2-acylglycerophosphotidate, n-C18:1) | 1-octadec-11-enoyl-sn-glycerol 3-phosphate + H2O -> Glycerol 3-phosphate + H+ + octadecenoate (n-C18:1) | cytoplasm | 3.1.1.5 | HMPREF1059_RS15450 or WP_005867169.1 | -
LPLIPAL1E120: Lysophospholipase L1 (2-acylglycerophosphoethanolamine, n-C12:0) | 1-Acyl-sn-glycero-3-phosphoethanolamine (n-C12:0) + H2O -> laurate + sn-Glycero-3-phosphoethanolamine + H+ | cytoplasm | 3.1.1.5 | HMPREF1059_RS15450 or WP_005867169.1 | -
LPLIPAL1E140: Lysophospholipase L1 (2-acylglycerophosphoethanolamine, n-C14:0) | 1-Acyl-sn-glycero-3-phosphoethanolamine (n-C14:0) + H2O -> sn-Glycero-3-phosphoethanolamine + H+ + tetradecanoate (n-C14:0) | cytoplasm | 3.1.1.5 | WP_005867169.1 or HMPREF1059_RS15450 | -
LPLIPAL1E141: Lysophospholipase L1 (2-acylglycerophosphoethanolamine, n-C14:1) | 1-Acyl-sn-glycero-3-phosphoethanolamine (n-C14:1) + H2O -> sn-Glycero-3-phosphoethanolamine + H+ + tetradecenoate (n-C14:1) | cytoplasm | 3.1.1.5 | WP_005867169.1 or HMPREF1059_RS15450 | -
LPLIPAL1E160: Lysophospholipase L1 (2-acylglycerophosphoethanolamine, n-C16:0) | 1-Acyl-sn-glycero-3-phosphoethanolamine (n-C16:0) + H2O -> sn-Glycero-3-phosphoethanolamine + H+ + Hexadecanoate (n-C16:0) | cytoplasm | 3.1.1.5 | WP_005867169.1 or HMPREF1059_RS15450 | -
LPLIPAL1E161: Lysophospholipase L1 (2-acylglycerophosphoethanolamine, n-C16:1) | 1-Acyl-sn-glycero-3-phosphoethanolamine (n-C16:1) + H2O -> sn-Glycero-3-phosphoethanolamine + H+ + Hexadecenoate (n-C16:1) | cytoplasm | 3.1.1.5 | WP_005867169.1 or HMPREF1059_RS15450 | -
LPLIPAL1E180: Lysophospholipase L1 (2-acylglycerophosphoethanolamine, n-C18:0) | 1-Acyl-sn-glycero-3-phosphoethanolamine (n-C18:0) + H2O -> sn-Glycero-3-phosphoethanolamine + H+ + octadecanoate (n-C18:0) | cytoplasm | 3.1.1.5 | HMPREF1059_RS15450 or WP_005867169.1 | -
LPLIPAL1E181: Lysophospholipase L1 (2-acylglycerophosphoethanolamine, n-C18:1) | 1-Acyl-sn-glycero-3-phosphoethanolamine (n-C18:1) + H2O -> sn-Glycero-3-phosphoethanolamine + H+ + octadecenoate (n-C18:1) | cytoplasm | 3.1.1.5 | HMPREF1059_RS15450 or WP_005867169.1 | -
LPLIPAL1G120: Lysophospholipase L1 (2-acylglycerophosphoglycerol, n-C12:0) | 1-Acyl-sn-glycero-3-phosphoglycerol (n-C12:0) + H2O -> laurate + Glycerophosphoglycerol + H+ | cytoplasm | 3.1.1.5 | WP_005867169.1 or HMPREF1059_RS15450 | -
GPDDA4: Glycerophosphodiester phosphodiesterase (Glycerophosphoglycerol) | Glycerophosphoglycerol + H2O -> Glycerol 3-phosphate + Glycerol + H+ | cytoplasm | 3.1.4.46 | HMPREF1059_RS09440 or HMPREF1059_RS21260 or WP_005868532.1 or WP_005865173.1 or FQN59_RS13075 [WP_005868641.1] | -
LPLIPAL1G140: Lysophospholipase L1 (2-acylglycerophosphoglycerol, n-C14:0) | 1-Acyl-sn-glycero-3-phosphoglycerol (n-C14:0) + H2O -> Glycerophosphoglycerol + H+ + tetradecanoate (n-C14:0) | cytoplasm | 3.1.1.5 | HMPREF1059_RS15450 or WP_005867169.1 | -
LPLIPAL1G141: Lysophospholipase L1 (2-acylglycerophosphoglycerol, n-C14:1) | 1-Acyl-sn-glycero-3-phosphoglycerol (n-C14:1) + H2O -> Glycerophosphoglycerol + H+ + tetradecenoate (n-C14:1) | cytoplasm | 3.1.1.5 | WP_005867169.1 or HMPREF1059_RS15450 | -
LPLIPAL1G160: Lysophospholipase L1 (2-acylglycerophosphoglycerol, n-C16:0) | 1-Acyl-sn-glycero-3-phosphoglycerol (n-C16:0) + H2O -> Glycerophosphoglycerol + H+ + Hexadecanoate (n-C16:0) | cytoplasm | 3.1.1.5 | WP_005867169.1 or HMPREF1059_RS15450 | -
LPLIPAL1G161: Lysophospholipase L1 (2-acylglycerophosphoglycerol, n-C16:1) | 1-Acyl-sn-glycero-3-phosphoglycerol (n-C16:1) + H2O -> Glycerophosphoglycerol + H+ + Hexadecenoate (n-C16:1) | cytoplasm | 3.1.1.5 | WP_005867169.1 or HMPREF1059_RS15450 | -
LPLIPAL1G180: Lysophospholipase L1 (2-acylglycerophosphoglycerol, n-C18:0) | 1-Acyl-sn-glycero-3-phosphoglycerol (n-C18:0) + H2O -> Glycerophosphoglycerol + H+ + octadecanoate (n-C18:0) | cytoplasm | 3.1.1.5 | WP_005867169.1 or HMPREF1059_RS15450 | -
LPLIPAL1G181: Lysophospholipase L1 (2-acylglycerophosphoglycerol, n-C18:1) | 1-Acyl-sn-glycero-3-phosphoglycerol (n-C18:1) + H2O -> Glycerophosphoglycerol + H+ + octadecenoate (n-C18:1) | cytoplasm | 3.1.1.5 | WP_005867169.1 or HMPREF1059_RS15450 | -
LPLIPAL2A120: Lysophospholipase L2 (2-acylglycerophosphotidate, n-C12:0) | 2-dodecanoyl-sn-glycerol 3-phosphate + H2O -> laurate + Glycerol 3-phosphate + 2 H+ | cytoplasm | 3.1.1.5 | WP_005867169.1 or HMPREF1059_RS15450 | -
LPLIPAL2A140: Lysophospholipase L2 (2-acylglycerophosphotidate, n-C14:0) | 2-tetradecanoyl-sn-glycerol 3-phosphate + H2O -> Glycerol 3-phosphate + 2 H+ + tetradecanoate (n-C14:0) | cytoplasm | 3.1.1.5 | HMPREF1059_RS15450 or WP_005867169.1 | -
LPLIPAL2A141: Lysophospholipase L2 (2-acylglycerophosphotidate, n-C14:1) | 2-tetradec-7-enoyl-sn-glycerol 3-phosphate + H2O -> Glycerol 3-phosphate + 2 H+ + tetradecenoate (n-C14:1) | cytoplasm | 3.1.1.5 | HMPREF1059_RS15450 or WP_005867169.1 | -
LPLIPAL2A160: Lysophospholipase L2 (2-acylglycerophosphotidate, n-C16:0) | 2-hexadecanoyl-sn-glycerol 3-phosphate + H2O -> Glycerol 3-phosphate + 2 H+ + Hexadecanoate (n-C16:0) | cytoplasm | 3.1.1.5 | HMPREF1059_RS15450 or WP_005867169.1 | -
LPLIPAL2A161: Lysophospholipase L2 (2-acylglycerophosphotidate, n-C16:1) | 2-hexadec-9-enoyl-sn-glycerol 3-phosphate + H2O -> Glycerol 3-phosphate + 2 H+ + Hexadecenoate (n-C16:1) | cytoplasm | 3.1.1.5 | HMPREF1059_RS15450 or WP_005867169.1 | -
LPLIPAL2A180: Lysophospholipase L2 (2-acylglycerophosphotidate, n-C18:0) | 2-octadecanoyl-sn-glycerol 3-phosphate + H2O -> Glycerol 3-phosphate + 2 H+ + octadecanoate (n-C18:0) | cytoplasm | 3.1.1.5 | HMPREF1059_RS15450 or WP_005867169.1 | -
LPLIPAL2A181: Lysophospholipase L2 (2-acylglycerophosphotidate, n-C18:1) | 2-octadec-11-enoyl-sn-glycerol 3-phosphate + H2O -> Glycerol 3-phosphate + 2 H+ + octadecenoate (n-C18:1) | cytoplasm | 3.1.1.5 | WP_005867169.1 or HMPREF1059_RS15450 | -
LPLIPAL2E120: Lysophospholipase L2 (2-acylglycerophosphoethanolamine, n-C12:0) | 2-Acyl-sn-glycero-3-phosphoethanolamine (n-C12:0) + H2O -> laurate + sn-Glycero-3-phosphoethanolamine + H+ | cytoplasm | 3.1.1.5 | HMPREF1059_RS15450 or WP_005867169.1 | -
LPLIPAL2E140: Lysophospholipase L2 (2-acylglycerophosphoethanolamine, n-C14:0) | 2-Acyl-sn-glycero-3-phosphoethanolamine (n-C14:0) + H2O -> sn-Glycero-3-phosphoethanolamine + H+ + tetradecanoate (n-C14:0) | cytoplasm | 3.1.1.5 | WP_005867169.1 or HMPREF1059_RS15450 | -
LPLIPAL2E141: Lysophospholipase L2 (2-acylglycerophosphoethanolamine, n-C14:1) | 2-Acyl-sn-glycero-3-phosphoethanolamine (n-C14:1) + H2O -> sn-Glycero-3-phosphoethanolamine + H+ + tetradecenoate (n-C14:1) | cytoplasm | 3.1.1.5 | WP_005867169.1 or HMPREF1059_RS15450 | -
LPLIPAL2E160: Lysophospholipase L2 (2-acylglycerophosphoethanolamine, n-C16:0) | 2-Acyl-sn-glycero-3-phosphoethanolamine (n-C16:0) + H2O -> sn-Glycero-3-phosphoethanolamine + H+ + Hexadecanoate (n-C16:0) | cytoplasm | 3.1.1.5 | WP_005867169.1 or HMPREF1059_RS15450 | -
LPLIPAL2E161: Lysophospholipase L2 (2-acylglycerophosphoethanolamine, n-C16:1) | 2-Acyl-sn-glycero-3-phosphoethanolamine (n-C16:1) + H2O -> sn-Glycero-3-phosphoethanolamine + H+ + Hexadecenoate (n-C16:1) | cytoplasm | 3.1.1.5 | WP_005867169.1 or HMPREF1059_RS15450 | -
LPLIPAL2E180: Lysophospholipase L2 (2-acylglycerophosphoethanolamine, n-C18:0) | 2-Acyl-sn-glycero-3-phosphoethanolamine (n-C18:0) + H2O -> sn-Glycero-3-phosphoethanolamine + H+ + octadecanoate (n-C18:0) | cytoplasm | 3.1.1.5 | WP_005867169.1 or HMPREF1059_RS15450 | -
LPLIPAL2E181: Lysophospholipase L2 (2-acylglycerophosphoethanolamine, n-C18:1) | 2-Acyl-sn-glycero-3-phosphoethanolamine (n-C18:1) + H2O -> sn-Glycero-3-phosphoethanolamine + H+ + octadecenoate (n-C18:1) | cytoplasm | 3.1.1.5 | WP_005867169.1 or HMPREF1059_RS15450 | -
LPLIPAL2G120: Lysophospholipase L2 (2-acylglycerophosphoglycerol, n-C12:0) | 2-Acyl-sn-glycero-3-phosphoglycerol (n-C12:0) + H2O -> laurate + Glycerophosphoglycerol + H+ | cytoplasm | 3.1.1.5 | HMPREF1059_RS15450 or WP_005867169.1 | -
LPLIPAL2G140: Lysophospholipase L2 (2-acylglycerophosphoglycerol, n-C14:0) | 2-Acyl-sn-glycero-3-phosphoglycerol (n-C14:0) + H2O -> Glycerophosphoglycerol + H+ + tetradecanoate (n-C14:0) | cytoplasm | 3.1.1.5 | WP_005867169.1 or HMPREF1059_RS15450 | -
LPLIPAL2G141: Lysophospholipase L2 (2-acylglycerophosphoglycerol, n-C14:1) | 2-Acyl-sn-glycero-3-phosphoglycerol (n-C14:1) + H2O -> Glycerophosphoglycerol + H+ + tetradecenoate (n-C14:1) | cytoplasm | 3.1.1.5 | HMPREF1059_RS15450 or WP_005867169.1 | -
LPLIPAL2G160: Lysophospholipase L2 (2-acylglycerophosphoglycerol, n-C16:0) | 2-Acyl-sn-glycero-3-phosphoglycerol (n-C16:0) + H2O -> Glycerophosphoglycerol + H+ + Hexadecanoate (n-C16:0) | cytoplasm | 3.1.1.5 | HMPREF1059_RS15450 or WP_005867169.1 | -
LPLIPAL2G161: Lysophospholipase L2 (2-acylglycerophosphoglycerol, n-C16:1) | 2-Acyl-sn-glycero-3-phosphoglycerol (n-C16:1) + H2O -> Glycerophosphoglycerol + H+ + Hexadecenoate (n-C16:1) | cytoplasm | 3.1.1.5 | HMPREF1059_RS15450 or WP_005867169.1 | -
LPLIPAL2G180: Lysophospholipase L2 (2-acylglycerophosphoglycerol, n-C18:0) | 2-Acyl-sn-glycero-3-phosphoglycerol (n-C18:0) + H2O -> Glycerophosphoglycerol + H+ + octadecanoate (n-C18:0) | cytoplasm | 3.1.1.5 | HMPREF1059_RS15450 or WP_005867169.1 | -
LPLIPAL2G181: Lysophospholipase L2 (2-acylglycerophosphoglycerol, n-C18:1) | 2-Acyl-sn-glycero-3-phosphoglycerol (n-C18:1) + H2O -> Glycerophosphoglycerol + H+ + octadecenoate (n-C18:1) | cytoplasm | 3.1.1.5 | HMPREF1059_RS15450 or WP_005867169.1 | -
MEAPCT: CTP:N-methylethanolamine-phosphate cytidylyltransferase | N-methylethanolaminium phosphate(1-) + CTP + H+ <-> CDP-N-methylethanolamine + Diphosphate | cytoplasm | - | WP_005866564.1 or HMPREF1059_RS13320 | -
PETHCT: Phosphoethanolamine Cytidyltransferase | CTP + O-phosphonatoethanaminium(1-) + H+ -> CDP-ethanolamine(1-) + Diphosphate | cytoplasm | 2.7.7.14 | HMPREF1059_RS11040 | -
AGLPET: Alkyl Acylglycerol Phosphoethanolamine Transferase | 1-alkyl 2-acylglycerol + CDP-ethanolamine(1-) + H+ -> 1-alkyl 2-acylglycerol 3-phosphoethanolamine + CMP + H2O | cytoplasm | - | mraY [WP_005861367.1] or HMPREF1059_RS14515 | -